One subsystem of 774.13 (emmamglass/PATHGENN), a genome-scale metabolic model of Bartonella bacilliformis: 4 reactions and 3 genes.
The model file names no subsystems; reactions are grouped by the subsystem or pathway that their identifiers have in BiGG, VMH, KEGG or MetaCyc, so a group may be only a fragment of its pathway.
The model names genes by KEGG entries, such as mfi:DSM1535_2061. These are probably homologs, not this organism's own genes.

- Ethyne + H2O + ATP + H+ + Reducedferredoxin <-> Ethylene + ADP + Phosphate + Oxidizedferredoxin in the cytosol. Reduced Ferredoxin:Acetylene Oxidoreductase (Atp-Hydrolysing) (EC 1.18.6.1), encoded by mfi:DSM1535_2061.
- 2-Chloroethanal + H2O + NAD <-> Chloroacetic acid + NADH + 2 H+ in the cytosol. Chloroacetaldehyde:NAD+ oxidoreductase (EC 1.2.1.-, 1.2.1.3), encoded by bbk:BARBAKC583_0289.
- cis-3-Chloro-2-propene-1-ol + NAD <-> NADH + H+ + cis-3-Chloroallyl aldehyde in the cytosol. cis-3-Chloro-2-propene-1-ol:NAD+ oxidoreductase (EC 1.1.1.1), encoded by bqu:BQ05280.
- cis-3-Chloroallyl aldehyde + H2O -> cis-3-Chloroacrylic acid + 3 H+ in the cytosol. rxn06890 (EC 1.2.1.3), encoded by bbk:BARBAKC583_0289.

Subsystem: Chloroalkane and chloroalkene degradation